Oscillatoria-nigro-viridis (paromita98/RECONSTRUCTION-OF-GENOME-SCALE-METABOLIC-MODEL): tRNA charging
Organism: an organism or community that the file does not name
20 reactions and 22 genes.

1. L-Tyrosine:tRNA(Tyr) ligase (AMP-forming) (rxn06280_c0), EC 6.1.1.1
   ATP + L-Tyrosine + tRNA(Tyr) <-> PPi + H+ + AMP + L-Tyrosyl-tRNA(Tyr)  (cytosol)
   Genes: NC_019729_1_3131354_3132556
   KEGG R02918; MetaNetX MNXR105001

2. L-Alanine:tRNA(Ala) ligase (AMP-forming) (rxn06300_c0), EC 6.1.1.7
   ATP + L-Alanine + tRNA(Ala) <-> PPi + H+ + AMP + L-Alanyl-tRNA  (cytosol)
   Genes: NC_019729_1_1243433_1240809
   KEGG R03038; MetaNetX MNXR107903

3. L-Arginine:tRNA(Arg) ligase (AMP-forming) (rxn06432_c0), EC 6.1.1.19
   ATP + L-Arginine + tRNA(Arg) <-> PPi + H+ + AMP + L-Arginyl-tRNA  (cytosol)
   Genes: NC_019729_1_3863372_3861639
   KEGG R03646; MetaNetX MNXR95950

4. L-Asparagine:tRNA(Asn) ligase (AMP-forming) (rxn06434_c0), EC 6.1.1.22
   ATP + L-Asparagine + tRNA(Asn) <-> PPi + H+ + AMP + Asn-tRNA(Asn)  (cytosol)
   Genes: NC_019729_1_2231100_2232443
   KEGG R03648; MetaNetX MNXR96064

5. L-Cysteine:tRNA(Cys) ligase (AMP-forming) (rxn06435_c0), EC 6.1.1.16
   ATP + L-Cysteine + tRNA(Cys) <-> PPi + H+ + AMP + L-Cysteinyl-tRNA(Cys)  (cytosol)
   Genes: NC_019729_1_5402448_5400904
   KEGG R03650; MetaNetX MNXR97018

6. L-Glutamine:tRNA(Gln) ligase (AMP-forming) (rxn06437_c0), EC 6.1.1.18
   ATP + L-Glutamine + tRNA(Gln) <-> PPi + H+ + AMP + Gln-tRNA(Gln)  (cytosol)
   KEGG R03652; MetaNetX MNXR100257

7. Glycine:tRNA(Gly) ligase (AMP-forming) (rxn06438_c0), EC 6.1.1.14
   ATP + Glycine + tRNA(Gly) -> PPi + H+ + AMP + Glycyl-tRNA(Gly)  (cytosol)
   Genes: NC_019729_1_4074978_4077173 and NC_019729_1_956335_957198
   KEGG R03654; MetaNetX MNXR100365

8. L-Histidine:tRNA(His) ligase (AMP-forming) (rxn06439_c0), EC 6.1.1.21
   ATP + L-Histidine + tRNA(His) <-> PPi + H+ + AMP + L-Histidyl-tRNA(His)  (cytosol)
   Genes: NC_019729_1_3991965_3990724
   KEGG R03655; MetaNetX MNXR100643

9. L-Isoleucine:tRNA(Ile) ligase (AMP-forming) (rxn06440_c0), EC 6.1.1.5
   ATP + L-Isoleucine + tRNA(Ile) -> PPi + H+ + AMP + L-Isoleucyl-tRNA(Ile)  (cytosol)
   Genes: NC_019729_1_6825799_6828393 or NC_019729_1_7013965_7016451
   KEGG R03656; MetaNetX MNXR100820

10. L-Leucine:tRNA(Leu) ligase (AMP-forming) (rxn06441_c0), EC 6.1.1.4
   ATP + L-Leucine + tRNA(Leu) <-> PPi + H+ + AMP + L-Leucyl-tRNA  (cytosol)
   Genes: NC_019729_1_1386670_1384073
   KEGG R03657; MetaNetX MNXR101053

11. L-Methionine:tRNAMet ligase (AMP-forming) (rxn06443_c0), EC 6.1.1.10
   ATP + L-Methionine + tRNA(Met) <-> PPi + H+ + AMP + L-Methionyl-tRNA  (cytosol)
   Genes: NC_019729_1_2695267_2696832
   KEGG R03659; MetaNetX MNXR101488

12. L-Phenylalanine:tRNA(Ala) ligase (AMP-forming) (rxn06444_c0), EC 6.1.1.20
   ATP + L-Phenylalanine + tRNA(Phe) <-> PPi + H+ + AMP + L-Phenylalanyl-tRNA(Phe)  (cytosol)
   Genes: NC_019729_1_4046984_4047964 and NC_019729_1_4183878_4181419
   KEGG R03660; MetaNetX MNXR102634

13. L-Proline:tRNA(Pro) ligase (AMP-forming) (rxn06445_c0), EC 6.1.1.15
   ATP + L-Proline + tRNA(Pro) <-> PPi + 2 H+ + AMP + L-Prolyl-tRNA(Pro)  (cytosol)
   Genes: NC_019729_1_4713794_4712004
   KEGG R03661; MetaNetX MNXR103208

14. L-Serine:tRNA(Ser) ligase (AMP-forming) (rxn06446_c0), EC 6.1.1.11
   ATP + L-Serine + tRNA(Ser) <-> PPi + 2 H+ + AMP + L-Seryl-tRNA(Ser)  (cytosol)
   Genes: NC_019729_1_189661_190938
   KEGG R03662; MetaNetX MNXR104350

15. L-Threonine:tRNA(Thr) ligase (AMP-forming) (rxn06447_c0), EC 6.1.1.3
   ATP + L-Threonine + tRNA(Thr) <-> PPi + 2 H+ + AMP + L-Threonyl-tRNA(Thr)  (cytosol)
   Genes: NC_019729_1_6986129_6984363
   KEGG R03663; MetaNetX MNXR104848

16. L-Tryptophan -tRNA(Trp) ligase (AMP-forming) (rxn06448_c0), EC 6.1.1.2
   ATP + L-Tryptophan + tRNA(Trp) -> PPi + H+ + AMP + L-Tryptophanyl-tRNA(Trp)  (cytosol)
   Genes: NC_019729_1_4325343_4326332
   KEGG R03664; MetaNetX MNXR104948

17. L-Valine:tRNAVal ligase (AMP-forming) (rxn06449_c0), EC 6.1.1.9
   ATP + L-Valine + tRNA(Val) <-> PPi + H+ + AMP + L-Valyl-tRNA(Val)  (cytosol)
   Genes: NC_019729_1_6825799_6828393 or NC_019729_1_7014013_7016676
   KEGG R03665; MetaNetX MNXR105186

18. L-Aspartate:tRNA(Asp) ligase (AMP-forming) (rxn06936_c0), EC 6.1.1.23
   ATP + L-Aspartate + tRNA(Asp) <-> PPi + H+ + AMP + L-Aspartyl-tRNA(Asp)  (cytosol)
   Genes: NC_019729_1_5743275_5745038
   KEGG R05577; MetaNetX MNXR96101

19. L-Glutamate:tRNA(Glu) ligase (AMP-forming) (rxn06937_c0), EC 6.1.1.17
   ATP + L-Glutamate + tRNA-Glu -> PPi + H+ + AMP + L-Glutamyl-tRNA-Glu  (cytosol)
   Genes: NC_019729_1_7333256_7334617
   KEGG R05578; MetaNetX MNXR100295

20. Lysyl-tRNA synthetase (rxn08857_c0), EC 6.1.1.6
   ATP + L-Lysine + tRNA(Lys) <-> PPi + H+ + AMP + L-Lysine-tRNA (Lys)  (cytosol)
   Genes: NC_019729_1_7471421_7472959
   KEGG R03658; MetaNetX MNXR101264